A KEGG organism pathway
Organism: Pedobacter mucosus (Prokaryotes > Bacteria > Bacteroidota > Pedobacter) (part 4 of 7)
Derived from the reference map by orthology, which does not show that the pathway is active here.

Reaction sequence 51 (genes listed for only part of it)
(3) 6-Amino-6-deoxyfutalosine <=> Futalosine. Reaction R10695. No gene is listed for this step.
(4) Futalosine <=> Dehypoxanthine futalosine. Futalosine + H2O <=> Dehypoxanthine futalosine + Hypoxanthine (R08587, EC 3.2.2.26). Catalysed by futalosine hydrolase: mqnB (LOK61_17380).
(5) Dehypoxanthine futalosine <=> Cyclic dehypoxanthine futalosine. Dehypoxanthine futalosine + S-Adenosyl-L-methionine <=> Cyclic dehypoxanthine futalosine + 5'-Deoxyadenosine + L-Methionine (R08588, EC 1.21.98.1). Catalysed by cyclic dehypoxanthinyl futalosine synthase: mqnC (LOK61_05160).
(6) Cyclic dehypoxanthine futalosine <=> 1,4-Dihydroxy-6-naphthoate. Cyclic dehypoxanthine futalosine <=> 1,4-Dihydroxy-6-naphthoate + Glycerone (R08589, EC 4.1.99.29). Catalysed by 5,8-dihydroxy-2-naphthoate synthase: LOK61_17385.

Reaction sequence 52 (genes listed for only part of it)
(1) D-Glucuronate <=> D-Fructuronate (R01482, EC 5.3.1.12). Catalysed by glucuronate isomerase: uxaC.
(2) D-Fructuronate <=> D-Mannonate. Reaction R02454. No gene is listed for this step.
(3) D-Mannonate <=> 2-Dehydro-3-deoxy-D-gluconate. D-Mannonate <=> 2-Dehydro-3-deoxy-D-gluconate + H2O (R05606, EC 4.2.1.8). Catalysed by mannonate dehydratase: uxuA (LOK61_05555), uxuA (LOK61_17675).
(4) 2-Dehydro-3-deoxy-D-gluconate <=> 2-Dehydro-3-deoxy-6-phospho-D-gluconate. Reaction R01541 (LOK61_18270), as in step 4 of reaction sequence 20.
(5) 2-Dehydro-3-deoxy-6-phospho-D-gluconate <=> Pyruvate + D-Glyceraldehyde 3-phosphate. Reaction R05605 (LOK61_18275), as in step 5 of reaction sequence 20.

Reaction sequence 53 (genes listed for only part of it)
(1) L-Tyrosine <=> 3-(4-Hydroxyphenyl)pyruvate. L-Tyrosine + 2-Oxoglutarate <=> 3-(4-Hydroxyphenyl)pyruvate + L-Glutamate (R00734, EC 2.6.1.1, 2.6.1.9). Catalysed by aspartate aminotransferase: LOK61_05920, LOK61_09005, LOK61_19355; histidinol-phosphate aminotransferase: hisC.
(2) 3-(4-Hydroxyphenyl)pyruvate <=> Homogentisate. 3-(4-Hydroxyphenyl)pyruvate + Oxygen <=> Homogentisate + CO2 (R02521, EC 1.13.11.27). Catalysed by 4-hydroxyphenylpyruvate dioxygenase: hppD (LOK61_02090).
(3) Homogentisate <=> 4-Maleylacetoacetate. Homogentisate + Oxygen <=> 4-Maleylacetoacetate (R02519, EC 1.13.11.5). Catalysed by homogentisate 1,2-dioxygenase: LOK61_02095.
(4) 4-Maleylacetoacetate <=> 4-Fumarylacetoacetate. Reaction R03181. No gene is listed for this step.
(5) 4-Fumarylacetoacetate <=> Acetoacetate + Fumarate. Acetoacetate + Fumarate <=> 4-Fumarylacetoacetate + H2O (R01364, EC 3.7.1.2). Catalysed by fumarylacetoacetate (FAA) hydrolase: LOK61_02105.

Reaction sequence 54 (genes listed for only part of it)
(1) L-Valine <=> 3-Methyl-2-oxobutanoic acid. Reaction R01214 (ilvE, LOK61_18725), as in step 5 of reaction sequence 5.
(2) 3-Methyl-2-oxobutanoic acid <=> 2-Dehydropantoate. 5,10-Methylenetetrahydrofolate + 3-Methyl-2-oxobutanoic acid + H2O <=> Tetrahydrofolate + 2-Dehydropantoate (R01226, EC 2.1.2.11). Catalysed by 3-methyl-2-oxobutanoate hydroxymethyltransferase: panB (LOK61_12275).
(3) 2-Dehydropantoate <=> (R)-Pantoate. Reaction R02472. No gene is listed for this step.
(4) New starting compound: L-Aspartate <=> beta-Alanine. L-Aspartate <=> beta-Alanine + CO2 (R00489, EC 4.1.1.11). Catalysed by aspartate 1-decarboxylase: LOK61_18790.
(5) (R)-Pantoate + beta-Alanine <=> Pantothenate. ATP + (R)-Pantoate + beta-Alanine <=> AMP + Diphosphate + Pantothenate (R02473, EC 6.3.2.1). Catalysed by pantoate--beta-alanine ligase: panC (LOK61_18785).

Reaction sequence 55 (genes listed for only part of it)
(1) D-Fructose 6-phosphate <=> D-Glucosamine 6-phosphate. L-Glutamine + D-Fructose 6-phosphate <=> L-Glutamate + D-Glucosamine 6-phosphate (R00768, EC 2.6.1.16). Catalysed by glutamine---fructose-6-phosphate transaminase (isomerizing): glmS (LOK61_18770).
(2) D-Glucosamine 6-phosphate <=> alpha-D-Glucosamine 1-phosphate. Reaction R02060. No gene is listed for this step.
(3) alpha-D-Glucosamine 1-phosphate <=> N-Acetyl-alpha-D-glucosamine 1-phosphate. Reaction R05332. No gene is listed for this step.
(4) N-Acetyl-alpha-D-glucosamine 1-phosphate <=> UDP-N-acetyl-alpha-D-glucosamine. Reaction R00416. No gene is listed for this step.
(5) UDP-N-acetyl-alpha-D-glucosamine <=> UDP-N-acetyl-3-(1-carboxyvinyl)-D-glucosamine. Phosphoenolpyruvate + UDP-N-acetyl-alpha-D-glucosamine <=> UDP-N-acetyl-3-(1-carboxyvinyl)-D-glucosamine + Orthophosphate (R00660, EC 2.5.1.7). Catalysed by UDP-N-acetylglucosamine 1-carboxyvinyltransferase: murA (LOK61_10025).
(6) UDP-N-acetyl-3-(1-carboxyvinyl)-D-glucosamine <=> UDP-N-acetylmuramate. UDP-N-acetylmuramate + NAD+ <=> UDP-N-acetyl-3-(1-carboxyvinyl)-D-glucosamine + NADH + H+ (R03191, EC 1.3.1.98). Catalysed by UDP-N-acetylmuramate dehydrogenase: murB (LOK61_20165). Alternatively: UDP-N-acetylmuramate + NADP+ <=> UDP-N-acetyl-3-(1-carboxyvinyl)-D-glucosamine + NADPH + H+ (R03192, EC 1.3.1.98). Catalysed by UDP-N-acetylmuramate dehydrogenase: murB.

Reaction sequence 56
(1) Chorismate <=> Prephenate (R01715, EC 5.4.99.5). Catalysed by chorismate mutase: LOK61_08975.
(2) Prephenate <=> Phenylpyruvate. Prephenate <=> Phenylpyruvate + H2O + CO2 (R01373, EC 4.2.1.51). Catalysed by prephenate dehydratase: LOK61_08970.
(3) Phenylpyruvate <=> L-Phenylalanine. L-Phenylalanine + 2-Oxoglutarate <=> Phenylpyruvate + L-Glutamate (R00694, EC 2.6.1.1, 2.6.1.9). Catalysed by aspartate aminotransferase: LOK61_05920, LOK61_09005, LOK61_19355; histidinol-phosphate aminotransferase: hisC.

Reaction sequence 57 (genes listed for only part of it)
(1) Phosphoenolpyruvate <=> (2R)-O-Phospho-3-sulfolactate. (2R)-O-Phospho-3-sulfolactate <=> Sulfite + Phosphoenolpyruvate (R07476, EC 4.4.1.19). Catalysed by phosphosulfolactate synthase: LOK61_18165.
(2) (2R)-O-Phospho-3-sulfolactate <=> (2R)-3-Sulfolactate. (2R)-O-Phospho-3-sulfolactate + H2O <=> (2R)-3-Sulfolactate + Orthophosphate (R05789, EC 3.1.3.71). Catalysed by 2-phosphosulfolactate phosphatase: LOK61_19960.
(3) (2R)-3-Sulfolactate <=> 3-Sulfopyruvate. (2R)-3-Sulfolactate + NAD+ <=> 3-Sulfopyruvate + NADH + H+ (R07136, EC 1.1.1.37). Catalysed by malate dehydrogenase: mdh.
(4) 3-Sulfopyruvate <=> Sulfoacetaldehyde. Reaction R05774. No gene is listed for this step.
(5) Sulfoacetaldehyde <=> Coenzyme M. Reaction R09153. No gene is listed for this step.

Reaction sequence 58 (genes listed for only part of it)
(1) L-Methionine <=> S-Adenosyl-L-methionine. Orthophosphate + Diphosphate + S-Adenosyl-L-methionine <=> ATP + L-Methionine + H2O (R00177, EC 2.5.1.6). Catalysed by S-adenosylmethionine synthetase: metK (LOK61_16580).
(2) S-Adenosyl-L-methionine <=> S-Adenosyl-L-homocysteine. Reaction R04858. No gene is listed for this step.
(3) S-Adenosyl-L-homocysteine <=> L-Homocysteine. S-Adenosyl-L-homocysteine + H2O <=> Adenosine + L-Homocysteine (R00192, EC 3.13.2.1). Catalysed by adenosylhomocysteinase: ahcY (LOK61_14130).
(4) L-Serine + L-Homocysteine <=> L-Cystathionine. Reaction R01290 (LOK61_10040), as in step 1 of reaction sequence 37.

Reaction sequence 59 (genes listed for only part of it)
(1) Tetrahydrofolate <=> 5,10-Methylenetetrahydrofolate. 5,10-Methylenetetrahydrofolate + Glycine + H2O <=> Tetrahydrofolate + L-Serine (R00945, EC 2.1.2.1). Catalysed by glycine hydroxymethyltransferase: LOK61_15885.
(2) 5,10-Methylenetetrahydrofolate <=> 5,10-Methenyltetrahydrofolate. 5,10-Methylenetetrahydrofolate + NADP+ <=> 5,10-Methenyltetrahydrofolate + NADPH (R01220, EC 1.5.1.5). Catalysed by methylenetetrahydrofolate dehydrogenase (NADP+) / methenyltetrahydrofolate cyclohydrolase: LOK61_07605.
(3) 5,10-Methenyltetrahydrofolate <=> 10-Formyltetrahydrofolate. 5,10-Methenyltetrahydrofolate + H2O <=> 10-Formyltetrahydrofolate + H+ (R01655, EC 3.5.4.9). Catalysed by methylenetetrahydrofolate dehydrogenase (NADP+) / methenyltetrahydrofolate cyclohydrolase: LOK61_07605.
(4) 10-Formyltetrahydrofolate <=> Tetrahydrofolate. Reaction R00943. No gene is listed for this step.

Reaction sequence 60
(1) Phosphoenolpyruvate <=> Oxaloacetate. Orthophosphate + Oxaloacetate <=> H2O + Phosphoenolpyruvate + CO2 (R00345, EC 4.1.1.31). Catalysed by phosphoenolpyruvate carboxylase: LOK61_17625.
(2) Oxaloacetate <=> L-Aspartate. L-Aspartate + 2-Oxoglutarate <=> Oxaloacetate + L-Glutamate (R00355, EC 2.6.1.1). Catalysed by aspartate aminotransferase: LOK61_05920, LOK61_09005, LOK61_19355.
(3) L-Aspartate <=> Oxaloacetate. Reaction R00355 (LOK61_05920, LOK61_09005, LOK61_19355), as in step 2 of reaction sequence 60.
(4) Oxaloacetate <=> Phosphoenolpyruvate. Reaction R00341 (pckA), as in step 1 of reaction sequence 12.

Reaction sequence 61
(1) Propanoyl-CoA <=> (S)-Methylmalonyl-CoA. ATP + Propanoyl-CoA + HCO3- <=> ADP + Orthophosphate + (S)-Methylmalonyl-CoA (R01859, EC 6.4.1.3). Catalysed by propionyl-CoA carboxylase beta subunit: LOK61_13810.
(2) (S)-Methylmalonyl-CoA <=> (R)-Methylmalonyl-CoA. (R)-Methylmalonyl-CoA <=> (S)-Methylmalonyl-CoA (R02765, EC 5.1.99.1). Catalysed by methylmalonyl-CoA/ethylmalonyl-CoA epimerase: mce (LOK61_05070).
(3) (R)-Methylmalonyl-CoA <=> Succinyl-CoA (R00833, EC 5.4.99.2). Catalysed by methylmalonyl-CoA mutase, N-terminal domain: LOK61_20725; methylmalonyl-CoA mutase, C-terminal domain: LOK61_17990.

Reaction sequence 62 (genes listed for only part of it)
(1) Sulfate <=> Adenylyl sulfate. ATP + Sulfate <=> Diphosphate + Adenylyl sulfate (R00529, EC 2.7.7.4). Catalysed by sulfate adenylyltransferase subunit 1: LOK61_10635; sulfate adenylyltransferase subunit 2: cysD (LOK61_10640).
(2) Adenylyl sulfate <=> 3'-Phosphoadenylyl sulfate. Reaction R00509. No gene is listed for this step.
(3) 3'-Phosphoadenylyl sulfate <=> Sulfite. Thioredoxin + 3'-Phosphoadenylyl sulfate <=> Thioredoxin disulfide + Sulfite + Adenosine 3',5'-bisphosphate (R02021, EC 1.8.4.8). Catalysed by phosphoadenosine phosphosulfate reductase: LOK61_10645.
(4) Sulfite <=> Hydrogen sulfide. Hydrogen sulfide + 6 Oxidized ferredoxin + 3 H2O <=> Sulfite + 6 Reduced ferredoxin + 6 H+ (R00859, EC 1.8.7.1). Catalysed by sulfite reductase (ferredoxin): LOK61_10660.

Reaction sequence 63 (genes listed for only part of it)
(1) Pyruvate <=> (R)-2-Methylmalate. Reaction R07399. No gene is listed for this step.
(2) (R)-2-Methylmalate <=> 2-Methylmaleate. (R)-2-Methylmalate <=> 2-Methylmaleate + H2O (R03896, EC 4.2.1.35). Catalysed by 3-isopropylmalate/(R)-2-methylmalate dehydratase large subunit: leuC; 3-isopropylmalate/(R)-2-methylmalate dehydratase small subunit: leuD.
(3) 2-Methylmaleate <=> D-erythro-3-Methylmalate. 2-Methylmaleate + H2O <=> D-erythro-3-Methylmalate (R03898, EC 4.2.1.35). Catalysed by 3-isopropylmalate/(R)-2-methylmalate dehydratase large subunit: leuC; 3-isopropylmalate/(R)-2-methylmalate dehydratase small subunit: leuD.
(4) D-erythro-3-Methylmalate <=> 2-Oxobutanoate. 2-Oxobutanoate + CO2 + NADH + H+ <=> D-erythro-3-Methylmalate + NAD+ (R00994, EC 1.1.1.85). Catalysed by 3-isopropylmalate dehydrogenase: leuB.

Reaction sequence 64 (genes listed for only part of it)
(1) D-Galactose <=> alpha-D-Galactose (R10619, EC 5.1.3.3). Catalysed by aldose 1-epimerase: LOK61_06220.
(2) alpha-D-Galactose <=> alpha-D-Galactose 1-phosphate. ATP + alpha-D-Galactose <=> ADP + alpha-D-Galactose 1-phosphate (R01092, EC 2.7.1.6). Catalysed by galactokinase: LOK61_06790.
(3) alpha-D-Galactose 1-phosphate + UDP-glucose <=> UDP-alpha-D-galactose + D-Glucose 1-phosphate. Reaction R00955. No gene is listed for this step.
(4) UDP-alpha-D-galactose <=> UDP-glucose. Reaction R00291 (galE), as in step 1 of reaction sequence 39.

Reaction sequence 65 (genes listed for only part of it)
(1) 3-Phospho-D-glycerate <=> 3-Phosphonooxypyruvate. 3-Phospho-D-glycerate + NAD+ <=> 3-Phosphonooxypyruvate + NADH + H+ (R01513, EC 1.1.1.95). Catalysed by D-3-phosphoglycerate dehydrogenase / 2-oxoglutarate reductase: LOK61_07550, LOK61_18710, LOK61_19100.
(2) 3-Phosphonooxypyruvate <=> O-Phospho-L-serine. O-Phospho-L-serine + 2-Oxoglutarate <=> 3-Phosphonooxypyruvate + L-Glutamate (R04173, EC 2.6.1.52). Catalysed by phosphoserine aminotransferase: serC (LOK61_04225), serC (LOK61_07555).
(3) O-Phospho-L-serine <=> L-Serine. Reaction R00582. No gene is listed for this step.

Reaction sequence 66
(1) Nitrate <=> Nitrite. Nitrite + H2O + 2 Oxidized ferredoxin <=> Nitrate + 2 Reduced ferredoxin (R00791, EC 1.7.7.2). Catalysed by ferredoxin-nitrate reductase: LOK61_00355.
(2) Nitrite <=> Ammonia. Ammonia + 3 NAD+ + 2 H2O <=> Nitrite + 3 NADH + 3 H+ (R00787, EC 1.7.1.15). Catalysed by nitrite reductase (NADH) large subunit: nirB (LOK61_00375); nitrite reductase (NADH) small subunit: nirD (LOK61_00370).

Reaction sequence 67
(1) Starch <=> D-Glucose 1-phosphate. Starch + Orthophosphate <=> Amylose + D-Glucose 1-phosphate (R02111, EC 2.4.1.1). Catalysed by glycogen phosphorylase: glgP (LOK61_07855).
(2) D-Glucose 1-phosphate <=> D-Glucose 6-phosphate (R08639, EC 5.4.2.2). Catalysed by phosphoglucomutase: LOK61_05820.

Reaction sequence 68 (genes listed for only part of it)
(1) UDP-N-acetyl-alpha-D-glucosamine <=> UDP-N-acetyl-2-amino-2-deoxy-D-glucuronate. UDP-N-acetyl-alpha-D-glucosamine + 2 NAD+ + H2O <=> UDP-N-acetyl-2-amino-2-deoxy-D-glucuronate + 2 NADH + 2 H+ (R00421, EC 1.1.1.136). Catalysed by UDP-N-acetyl-D-glucosamine/UDP-N-acetyl-D-galactosamine dehydrogenase: LOK61_16125.
(2) UDP-N-acetyl-2-amino-2-deoxy-D-glucuronate <=> UDP-N-acetyl-D-galactosaminuronic acid. Reaction R08706. No gene is listed for this step.
(3) From the substrate of step 1: UDP-N-acetyl-alpha-D-glucosamine <=> UDP-N-acetyl-D-galactosamine. Reaction R00418. No gene is listed for this step.
(4) UDP-N-acetyl-D-galactosamine <=> UDP-N-acetyl-D-galactosaminuronic acid. UDP-N-acetyl-D-galactosamine + 2 NAD+ + H2O <=> UDP-N-acetyl-D-galactosaminuronic acid + 2 NADH + 2 H+ (R06894, EC 1.1.1.-). Catalysed by UDP-N-acetyl-D-glucosamine/UDP-N-acetyl-D-galactosamine dehydrogenase: LOK61_16125.

Reaction sequence 69 (genes listed for only part of it)
(1) Lycopene <=> gamma-Carotene. Reaction R05341. No gene is listed for this step.
(2) gamma-Carotene <=> beta-Carotene. Reaction R03824. No gene is listed for this step.
(3) beta-Carotene => beta-Cryptoxanthin. beta-Carotene + 2 Reduced ferredoxin + H+ + Oxygen <=> beta-Cryptoxanthin + 2 Oxidized ferredoxin + H2O (R07558, EC 1.14.15.24). Catalysed by beta-carotene 3-hydroxylase: LOK61_20145.
(4) beta-Cryptoxanthin => Zeaxanthin. beta-Cryptoxanthin + 2 Reduced ferredoxin + H+ + Oxygen <=> Zeaxanthin + 2 Oxidized ferredoxin + H2O (R07559, EC 1.14.15.24). Catalysed by beta-carotene 3-hydroxylase: LOK61_20145.

Further reactions
- (S)-3-Hydroxyhexadecanoyl-CoA <=> 3-Oxopalmitoyl-CoA. (S)-3-Hydroxyhexadecanoyl-CoA + NAD+ <=> 3-Oxopalmitoyl-CoA + NADH + H+ (R04737, EC 1.1.1.35). Catalysed by 3-hydroxyacyl-CoA dehydrogenase: LOK61_15100.
- 3-Oxopalmitoyl-CoA <=> Tetradecanoyl-CoA + Acetyl-CoA. Tetradecanoyl-CoA + Acetyl-CoA <=> CoA + 3-Oxopalmitoyl-CoA (R03991, EC 2.3.1.16). Catalysed by acetyl-CoA acyltransferase: LOK61_15095.
- (S)-3-Hydroxytetradecanoyl-CoA <=> 3-Oxotetradecanoyl-CoA. (S)-3-Hydroxytetradecanoyl-CoA + NAD+ <=> 3-Oxotetradecanoyl-CoA + NADH (R04739, EC 1.1.1.35). Catalysed by 3-hydroxyacyl-CoA dehydrogenase: LOK61_15100.
- 3-Oxotetradecanoyl-CoA <=> Lauroyl-CoA + Acetyl-CoA. Lauroyl-CoA + Acetyl-CoA <=> CoA + 3-Oxotetradecanoyl-CoA (R03858, EC 2.3.1.16). Catalysed by acetyl-CoA acyltransferase: LOK61_15095.
- (S)-3-Hydroxydodecanoyl-CoA <=> 3-Oxododecanoyl-CoA. (S)-3-Hydroxydodecanoyl-CoA + NAD+ <=> 3-Oxododecanoyl-CoA + NADH + H+ (R04741, EC 1.1.1.35). Catalysed by 3-hydroxyacyl-CoA dehydrogenase: LOK61_15100.
- 3-Oxododecanoyl-CoA <=> Decanoyl-CoA + Acetyl-CoA. Decanoyl-CoA + Acetyl-CoA <=> CoA + 3-Oxododecanoyl-CoA (R04742, EC 2.3.1.16). Catalysed by acetyl-CoA acyltransferase: LOK61_15095.
- (S)-Hydroxydecanoyl-CoA <=> 3-Oxodecanoyl-CoA. (S)-Hydroxydecanoyl-CoA + NAD+ <=> 3-Oxodecanoyl-CoA + NADH + H+ (R04743, EC 1.1.1.35). Catalysed by 3-hydroxyacyl-CoA dehydrogenase: LOK61_15100.
- 3-Oxodecanoyl-CoA <=> Octanoyl-CoA + Acetyl-CoA. Octanoyl-CoA + Acetyl-CoA <=> CoA + 3-Oxodecanoyl-CoA (R03778, EC 2.3.1.16). Catalysed by acetyl-CoA acyltransferase: LOK61_15095.
- (S)-3-Hydroxyoctanoyl-CoA <=> 3-Oxooctanoyl-CoA. (S)-3-Hydroxyoctanoyl-CoA + NAD+ <=> 3-Oxooctanoyl-CoA + NADH + H+ (R04745, EC 1.1.1.35). Catalysed by 3-hydroxyacyl-CoA dehydrogenase: LOK61_15100.
- 3-Oxooctanoyl-CoA <=> Hexanoyl-CoA + Acetyl-CoA. Hexanoyl-CoA + Acetyl-CoA <=> CoA + 3-Oxooctanoyl-CoA (R04747, EC 2.3.1.16). Catalysed by acetyl-CoA acyltransferase: LOK61_15095.
- (S)-Hydroxyhexanoyl-CoA <=> 3-Oxohexanoyl-CoA. (S)-Hydroxyhexanoyl-CoA + NAD+ <=> 3-Oxohexanoyl-CoA + NADH + H+ (R04748, EC 1.1.1.35). Catalysed by 3-hydroxyacyl-CoA dehydrogenase: LOK61_15100.
- 3-Oxohexanoyl-CoA <=> Butanoyl-CoA + Acetyl-CoA. Acetyl-CoA + Butanoyl-CoA <=> CoA + 3-Oxohexanoyl-CoA (R01177, EC 2.3.1.16, 2.3.1.9). Catalysed by acetyl-CoA C-acetyltransferase: LOK61_08295; acetyl-CoA acyltransferase: LOK61_15095.
- Crotonoyl-CoA <=> (S)-3-Hydroxybutanoyl-CoA. (S)-3-Hydroxybutanoyl-CoA <=> Crotonoyl-CoA + H2O (R03026, EC 4.2.1.150). Catalysed by short-chain-enoyl-CoA hydratase: LOK61_17985.
- (S)-3-Hydroxybutanoyl-CoA <=> Acetoacetyl-CoA. (S)-3-Hydroxybutanoyl-CoA + NAD+ <=> Acetoacetyl-CoA + NADH + H+ (R01975, EC 1.1.1.35). Catalysed by 3-hydroxyacyl-CoA dehydrogenase: LOK61_15100.
- Acetoacetyl-CoA <=> Acetyl-CoA. 2 Acetyl-CoA <=> CoA + Acetoacetyl-CoA (R00238, EC 2.3.1.16, 2.3.1.9). Catalysed by acetyl-CoA C-acetyltransferase: LOK61_08295; acetyl-CoA acyltransferase: LOK61_15095.
- 3-Oxopropanoate <=> 3-Hydroxypropanoate. 3-Hydroxypropanoate + NADP+ <=> 3-Oxopropanoate + NADPH + H+ (R09289, EC 1.1.1.-). Catalysed by 3-hydroxy acid dehydrogenase / malonic semialdehyde reductase: LOK61_12140.
- 2-Hydroxymuconate <=> gamma-Oxalocrotonate (R03966, EC 5.3.2.6). Catalysed by 4-oxalocrotonate tautomerase: LOK61_09510.
- 2-Hydroxy-5-methyl-cis,cis-muconate <=> 2-Oxo-5-methyl-cis-muconate (R05389, EC 5.3.2.6). Catalysed by 4-oxalocrotonate tautomerase: LOK61_09510.
- 3-Oxo-OPC8-CoA <=> OPC6-CoA. OPC6-CoA + Acetyl-CoA <=> CoA + 3-Oxo-OPC8-CoA (R07891, EC 2.3.1.16). Catalysed by acetyl-CoA acyltransferase: LOK61_15095.
- 3-Oxo-OPC6-CoA <=> OPC4-CoA. OPC4-CoA + Acetyl-CoA <=> CoA + 3-Oxo-OPC6-CoA (R07895, EC 2.3.1.16). Catalysed by acetyl-CoA acyltransferase: LOK61_15095.
- 3-Oxo-OPC4-CoA <=> (+)-7-Isojasmonic acid CoA. (+)-7-Isojasmonic acid CoA + Acetyl-CoA <=> CoA + 3-Oxo-OPC4-CoA (R07899, EC 2.3.1.16). Catalysed by acetyl-CoA acyltransferase: LOK61_15095.
- (2S)-Ethylmalonyl-CoA <=> (2R)-Ethylmalonyl-CoA (R09979, EC 5.1.99.1). Catalysed by methylmalonyl-CoA/ethylmalonyl-CoA epimerase: mce.
- 2-Oxoglutarate <=> L-Glutamate. L-Glutamate + NADP+ + H2O <=> 2-Oxoglutarate + Ammonia + NADPH + H+ (R00248, EC 1.4.1.13, 1.4.1.3). Catalysed by glutamate dehydrogenase (NAD(P)+): LOK61_02345; glutamate synthase (NADPH) large chain: gltB (LOK61_06680); glutamate synthase (NADPH) small chain: LOK61_06685.
- D-Erythrose 4-phosphate + Glycerone phosphate <=> Sedoheptulose 1,7-bisphosphate. Sedoheptulose 1,7-bisphosphate <=> Glycerone phosphate + D-Erythrose 4-phosphate (R01829, EC 4.1.2.13). Catalysed by fructose-bisphosphate aldolase, class I: LOK61_02825; fructose-bisphosphate aldolase, class II: fbaA.
- Uroporphyrinogen III <=> Precorrin 2. 2 S-Adenosyl-L-methionine + Uroporphyrinogen III <=> 2 S-Adenosyl-L-homocysteine + Precorrin 2 (R03194, EC 2.1.1.107). Catalysed by uroporphyrin-III C-methyltransferase: cobA (LOK61_00380), cobA (LOK61_10625), cobA (LOK61_10655).
- trans-Anhydromevalonate 5-phosphate <=> Isopentenyl phosphate. trans-Anhydromevalonate 5-phosphate <=> Isopentenyl phosphate + CO2 (R12895, EC 4.1.1.126). Catalysed by flavin prenyltransferase: LOK61_05570.
- Glutaryl-CoA <=> Crotonoyl-CoA. Glutaryl-CoA + Electron-transferring flavoprotein <=> Crotonoyl-CoA + Reduced electron-transferring flavoprotein + CO2 (R02488, EC 1.3.8.6). Catalysed by glutaryl-CoA dehydrogenase: LOK61_05845, LOK61_11700.
- 1,4-Dihydroxy-2-naphthoyl-CoA <=> 1,4-Dihydroxy-2-naphthoate. 1,4-Dihydroxy-2-naphthoyl-CoA + H2O <=> 1,4-Dihydroxy-2-naphthoate + CoA (R07262, EC 3.1.2.28). Catalysed by 1,4-dihydroxy-2-naphthoyl-CoA hydrolase: LOK61_17135.
- L-2-Aminoadipate 6-semialdehyde <=> L-2-Aminoadipate (R13037). Catalysed by L-aminoadipate-semialdehyde dehydrogenase: LOK61_18175.
- Hydroxypyruvate <=> D-Glycerate. D-Glycerate + NAD+ <=> Hydroxypyruvate + NADH + H+ (R01388, EC 1.1.1.26). Catalysed by glyoxylate reductase: LOK61_14410.
- Malonyl-[acp] methyl ester <=> 3-Ketoglutaryl-[acp] methyl ester. Malonyl-[acp] methyl ester + Malonyl-[acyl-carrier protein] <=> 3-Ketoglutaryl-[acp] methyl ester + CO2 + Acyl-carrier protein (R10115, EC 2.3.1.179). Catalysed by 3-oxoacyl-[acyl-carrier-protein] synthase II: fabF.
- 3-Ketoglutaryl-[acp] methyl ester <=> 3-Hydroxyglutaryl-[acp] methyl ester. 3-Ketoglutaryl-[acp] methyl ester + NADPH + H+ <=> 3-Hydroxyglutaryl-[acp] methyl ester + NADP+ (R10116, EC 1.1.1.100). Catalysed by 3-oxoacyl-[acyl-carrier protein] reductase: LOK61_01685, LOK61_09420, LOK61_10160, fabG, LOK61_14075.
- Glutaryl-[acp] methyl ester <=> 3-Ketopimeloyl-[acp] methyl ester. Glutaryl-[acp] methyl ester + Malonyl-[acyl-carrier protein] <=> 3-Ketopimeloyl-[acp] methyl ester + CO2 + Acyl-carrier protein (R10119, EC 2.3.1.179). Catalysed by 3-oxoacyl-[acyl-carrier-protein] synthase II: fabF.
- 3-Ketopimeloyl-[acp] methyl ester <=> 3-Hydroxypimeloyl-[acp] methyl ester. 3-Ketopimeloyl-[acp] methyl ester + NADPH + H+ <=> 3-Hydroxypimeloyl-[acp] methyl ester + NADP+ (R10120, EC 1.1.1.100). Catalysed by 3-oxoacyl-[acyl-carrier protein] reductase: LOK61_01685, LOK61_09420, LOK61_10160, fabG, LOK61_14075.
- Uridine <=> alpha-D-Ribose 1-phosphate. Uridine + Orthophosphate <=> Uracil + alpha-D-Ribose 1-phosphate (R01876, EC 2.4.2.2, 2.4.2.3). Catalysed by uridine phosphorylase: LOK61_06815; purine/pyrimidine-nucleoside phosphorylase: LOK61_05175.
- 4-Amino-5-hydroxymethyl-2-methylpyrimidine diphosphate + 2-(2-Carboxy-4-methylthiazol-5-yl)ethyl phosphate <=> Thiamin monophosphate. 4-Amino-5-hydroxymethyl-2-methylpyrimidine diphosphate + 2-(2-Carboxy-4-methylthiazol-5-yl)ethyl phosphate <=> Thiamin monophosphate + Diphosphate + CO2 (R10712, EC 2.5.1.3). Catalysed by thiamine-phosphate pyrophosphorylase: LOK61_18055.
- Thiamin monophosphate <=> Thiamin diphosphate. ATP + Thiamin monophosphate <=> ADP + Thiamin diphosphate (R00617, EC 2.7.4.16). Catalysed by thiamine-monophosphate kinase: thiL (LOK61_17030).
- Demethylmenaquinol <=> Menaquinol. Demethylmenaquinol + S-Adenosyl-L-methionine <=> Menaquinol + S-Adenosyl-L-homocysteine (R09736, EC 2.1.1.163). Catalysed by demethylmenaquinone methyltransferase / 2-methoxy-6-polyprenyl-1,4-benzoquinol methylase: ubiE (LOK61_12150).
- 4-Hydroxybenzoate + all-trans-Polyprenyl diphosphate <=> 4-Hydroxy-3-polyprenylbenzoate. all-trans-Polyprenyl diphosphate + 4-Hydroxybenzoate <=> 4-Hydroxy-3-polyprenylbenzoate + Diphosphate (R05000, EC 2.5.1.39). Catalysed by 4-hydroxybenzoate polyprenyltransferase: ubiA (LOK61_12160).
- 4-Hydroxy-3-polyprenylbenzoate <=> 2-Polyprenylphenol. 2-Polyprenylphenol + CO2 <=> 4-Hydroxy-3-polyprenylbenzoate (R04985, EC 4.1.1.98). Catalysed by 4-hydroxy-3-polyprenylbenzoate decarboxylase: LOK61_08390; flavin prenyltransferase: LOK61_05570.
- 2-Methoxy-6-all-trans-polyprenyl-1,4-benzoquinol <=> 5-Methoxy-2-methyl-3-(all-trans-polyprenyl)benzene-1,4-diol. S-Adenosyl-L-methionine + 2-Methoxy-6-all-trans-polyprenyl-1,4-benzoquinol <=> S-Adenosyl-L-homocysteine + 5-Methoxy-2-methyl-3-(all-trans-polyprenyl)benzene-1,4-diol (R09737, EC 2.1.1.201). Catalysed by demethylmenaquinone methyltransferase / 2-methoxy-6-polyprenyl-1,4-benzoquinol methylase: ubiE.
- UDP-glucose <=> UDP-glucuronate. UDP-glucose + H2O + 2 NAD+ <=> UDP-glucuronate + 2 NADH + 2 H+ (R00286, EC 1.1.1.22). Catalysed by UDPglucose 6-dehydrogenase: LOK61_20685.
- beta-D-Glucuronoside <=> D-Glucuronate. H2O + beta-D-Glucuronoside <=> D-Glucuronate + Alcohol (R01478, EC 3.2.1.31). Catalysed by beta-glucuronidase: LOK61_05515.
- D-Xylulose <=> D-Xylulose 5-phosphate. ATP + D-Xylulose <=> ADP + D-Xylulose 5-phosphate (R01639, EC 2.7.1.17). Catalysed by xylulokinase: LOK61_08130.
- Cob(II)yrinate a,c diamide <=> Adenosyl cobyrinate a,c diamide. 2 ATP + 2 Cob(II)yrinate a,c diamide + [Reduced NADPH---hemoprotein reductase] <=> 2 Triphosphate + 2 Adenosyl cobyrinate a,c diamide + [Oxidized NADPH---hemoprotein reductase] (R12184, EC 2.5.1.17). Catalysed by cob(I)alamin adenosyltransferase: LOK61_07720.
- 4-Methylbenzyl alcohol <=> p-Tolualdehyde. 4-Methylbenzyl alcohol + NAD+ <=> p-Tolualdehyde + NADH + H+ (R05282, EC 1.1.1.90). Catalysed by aryl-alcohol dehydrogenase: LOK61_09470.
- 2-Methylbenzyl alcohol <=> 2-Methylbenzaldehyde. 2-Methylbenzyl alcohol + NAD+ <=> 2-Methylbenzaldehyde + NADH + H+ (R05348, EC 1.1.1.90). Catalysed by aryl-alcohol dehydrogenase: LOK61_09470.
- 3-Methylbenzyl alcohol <=> 3-Methylbenzaldehyde. 3-Methylbenzyl alcohol + NAD+ <=> 3-Methylbenzaldehyde + NADH + H+ (R05347, EC 1.1.1.90). Catalysed by aryl-alcohol dehydrogenase: LOK61_09470.
- (GlcA)2 (GlcNAc)1 (S)1 <=> (GlcA)1 (GlcNAc)1 (S)1. G13040 + H2O <=> G09660 + D-Glucuronate (R07818, EC 3.2.1.31). Catalysed by beta-glucuronidase: LOK61_05515.
- Phenylacetyl-CoA <=> 2-(1,2-Epoxy-1,2-dihydrophenyl)acetyl-CoA. Phenylacetyl-CoA + Oxygen + NADPH + H+ <=> 2-(1,2-Epoxy-1,2-dihydrophenyl)acetyl-CoA + H2O + NADP+ (R09838, EC 1.14.13.149). Catalysed by ring-1,2-phenylacetyl-CoA epoxidase subunit PaaE: LOK61_14260.
- (3S)-3-Hydroxyadipyl-CoA <=> 3-Oxoadipyl-CoA. (3S)-3-Hydroxyadipyl-CoA + NAD+ <=> 3-Oxoadipyl-CoA + NADH + H+ (R06941, EC 1.1.1.157). Catalysed by 3-hydroxybutyryl-CoA dehydrogenase: LOK61_06090.
- 3-Oxoadipyl-CoA <=> Succinyl-CoA. Succinyl-CoA + Acetyl-CoA <=> CoA + 3-Oxoadipyl-CoA (R00829, EC 2.3.1.16). Catalysed by acetyl-CoA acyltransferase: LOK61_15095.
- 3,4-Dihydroxy-L-phenylalanine <=> 4,5-seco-Dopa. 3,4-Dihydroxy-L-phenylalanine + Oxygen <=> 4,5-seco-Dopa (R08836, EC 1.13.11.-). Catalysed by 4,5-DOPA dioxygenase extradiol: ygiD (LOK61_09435), ygiD (LOK61_17325).
- Coproporphyrin III <=> Fe-coproporphyrin III. Fe-coproporphyrin III + 2 H+ <=> Coproporphyrin III + Fe2+ (R11329, EC 4.99.1.9). Catalysed by protoporphyrin/coproporphyrin ferrochelatase: hemH.
- Coenzyme M 7-mercaptoheptanoylthreonine-phosphate heterodisulfide <=> Coenzyme B + Coenzyme M. Coenzyme M 7-mercaptoheptanoylthreonine-phosphate heterodisulfide + Dihydromethanophenazine <=> Coenzyme B + Coenzyme M + Methanophenazine (R04540, EC 1.8.98.1). Catalysed by heterodisulfide reductase subunit D: LOK61_01830.
- Anthraniloyl-CoA <=> 2-Methylquinolin-4-ol. Anthraniloyl-CoA + 2 Malonyl-CoA <=> 2-Methylquinolin-4-ol + 3 CO2 + 3 CoA (R12049, EC 2.3.1.-). Catalysed by acyl carrier protein: LOK61_14065, LOK61_19135.
- Indoleglycerol phosphate <=> Indole. Indoleglycerol phosphate <=> Indole + D-Glyceraldehyde 3-phosphate (R02340, EC 4.2.1.20). Catalysed by tryptophan synthase alpha chain: trpA; tryptophan synthase beta chain: trpB.
- D-4'-Phosphopantothenate <=> (R)-4'-Phosphopantothenoyl-L-cysteine. CTP + D-4'-Phosphopantothenate + L-Cysteine <=> CMP + Diphosphate + (R)-4'-Phosphopantothenoyl-L-cysteine (R04231, EC 6.3.2.5). Catalysed by phosphopantothenoylcysteine decarboxylase / phosphopantothenate---cysteine ligase: coaBC (LOK61_11930).

The pathway described above: Metabolic pathways - Pedobacter mucosus
KEGG pathway pmuo01100
